Lactobacillus reuteri strain LTH2584 (Tjmoutinho/Lactobacillus): Phenylalanine metabolism
Organism: Limosilactobacillus reuteri
3 reactions and 3 genes.
The model file names no subsystems; reactions are grouped by the subsystem or pathway that their identifiers have in BiGG, VMH, KEGG or MetaCyc, so a group may be only a fragment of its pathway.

reaction | equation | compartment | EC | gene rule | PMID
rxn01843_c: 2-phenylacetamide amidohydrolase | H2O + H+ + 2-Phenylacetamide ⇌ NH3 + PACT | cytosol | 3.5.1.4 | 1598__SBML_DOTZSBML_DOT__peg_._1853 | -
rxn00171_c: acetaldehyde:NAD+ oxidoreductase (CoA-acetylating) | NAD + CoA + Acetaldehyde ⇌ NADH + Acetyl-CoA + H+ | cytosol | 1.2.1.10 | 1598__SBML_DOTZSBML_DOT__peg_._1824 | -
rxn04750_c: (S)-3-hydroxyacyl-CoA:NAD+ oxidoreductase | NAD + 4 H+ + (3S)-3-Hydroxyadipyl-CoA ⇌ NADH + 3-Oxoadipyl-CoA | cytosol | 1.1.1.157, 1.1.1.35 | 1598__SBML_DOTZSBML_DOT__peg_._124 or 1598__SBML_DOTZSBML_DOT__peg_._124 | -